Methionine Metabolism in Escherichia coli str. K-12 substr. MG1655
Subsystem of model_irr (antoniofranky/COCOA.jl), a genome-scale metabolic model of Escherichia coli str. K-12 substr. MG1655. It holds 14 reactions and 15 genes.

1. homoserine O-succinyltransferase, EC 2.3.1.46
   L-Homoserine + Succinyl-CoA → Coenzyme A + O-Succinyl-L-homoserine  (cytosol)
   Genes: metA [b4013]

2. O-succinylhomoserine lyase (L-cysteine), EC 4.2.99.9
   L-Cysteine + O-Succinyl-L-homoserine → L-Cystathionine + H+ + Succinate  (cytosol)
   Genes: metB [b3939]

3. cystathionine b-lyase, EC 4.4.1.8
   L-Cystathionine + H2O → L-Homocysteine + Ammonium + Pyruvate  (cytosol)
   Genes: malY [b1622] or metC [b3008]

4. homocysteine S-methyltransferase, EC 2.1.1.10
   S-Adenosyl-L-methionine + L-Homocysteine → S-Adenosyl-L-homocysteine + H+ + L-Methionine  (cytosol)
   Genes: mmuM [b0261]

5. S-adenosylhomocysteine nucleosidase, EC 3.2.2.9
   S-Adenosyl-L-homocysteine + H2O → Adenine + S-Ribosyl-L-homocysteine  (cytosol)
   Genes: mtn [b0159]

6. S-ribosylhomocysteine cleavage enzyme, EC 4.4.1.21
   S-Ribosyl-L-homocysteine → 4,5-dihydroxy-2,3-pentanedione + L-Homocysteine  (cytosol)
   Genes: luxS [b2687]

7. 4,5-dihydroxy-2,3-pentanedione cyclization (spontaneous)
   4,5-dihydroxy-2,3-pentanedione → (2R,4S)-2-methyl-2,4-dihydroxydihydrofuran-3-one  (cytosol)
   Genes: none (spontaneous)

8. (2R,4S)-2-methyl-2,3,3,4-tetrahydroxytetrahydrofuran synthesis (spontaneous)
   H2O + (2R,4S)-2-methyl-2,4-dihydroxydihydrofuran-3-one → (2R,4S)-2-methyl-2,3,3,4-tetrahydroxytetrahydrofuran  (cytosol)
   Genes: none (spontaneous)

9. methionine synthase, EC 2.1.1.13
   5-Methyltetrahydrofolate + L-Homocysteine → H+ + L-Methionine + 5,6,7,8-Tetrahydrofolate  (cytosol)
   Genes: metH [b4019] or metE [b3829]

10. methionine oxidation 2 (spontaneous)
   Hydrogen peroxide + L-Methionine → H2O + L-methionine-R-sulfoxide  (cytosol)
   Genes: none (spontaneous)

11. L-methionine-R-sulfoxide reductase, EC 1.8.4.14
   L-methionine-R-sulfoxide + Reduced thioredoxin → H2O + L-Methionine + Oxidized thioredoxin  (cytosol)
   Genes: (msrB [b1778] and trxC [b2582]) or (msrB [b1778] and trxA [b3781])

12. methionine adenosyltransferase, EC 2.5.1.6
   ATP + H2O + L-Methionine → S-Adenosyl-L-methionine + Phosphate + Diphosphate  (cytosol)
   Genes: metK [b2942]

13. methionine oxidation (spontaneous)
   Hydrogen peroxide + L-Methionine → H2O + L-Methionine Sulfoxide  (cytosol)
   Genes: none (spontaneous)

14. L-methionine-S-oxide reductase, EC 1.8.4.5
   L-Methionine Sulfoxide + Reduced thioredoxin → H2O + L-Methionine + Oxidized thioredoxin  (cytosol)
   Genes: (msrA [b4219] and trxC [b2582]) or (msrA [b4219] and trxA [b3781]) or (bisC [b3551] and trxC [b2582]) or (bisC [b3551] and trxA [b3781])

Genes: metB, msrB, trxC, trxA, metK, malY, metC, luxS, mmuM, msrA, bisC, mtn, metA, metH, metE